One subsystem of AGORA2 Escherichia coli O111 H8 str CVM9634, a genome-scale metabolic model of Escherichia coli O111 H8 str CVM9634, version 2.01: 1131 reactions (part 5 of 5).

917. Glucuronate transport in via proton symport SKF 104557 Carbamyl Glucuronide, periplasmatic
   H+ [periplasm] + SKF 104557 Carbamyl Glucuronide [periplasm] -> H+ [cytosol] + SKF 104557 Carbamyl Glucuronide [cytosol]

918. beta-glucuronidase reaction product export SKF 104557  (N-Despropyl Ropinirole), periplasmatic
   SKF 104557 (N-Despropyl Ropinirole) [cytosol] -> SKF 104557 (N-Despropyl Ropinirole) [periplasm]

919. SKF 104557  (N-Despropyl Ropinirole) diffusion extracellular to periplasm
   SKF 104557 (N-Despropyl Ropinirole) [extracellular space] <-> SKF 104557 (N-Despropyl Ropinirole) [periplasm]

920. SKF 96990 Glucuronide diffusion extracellular to periplasm
   SKF 96990 Glucuronide [extracellular space] <-> SKF 96990 Glucuronide [periplasm]

921. Glucuronate transport in via proton symport SKF 96990 Glucuronide, periplasmatic
   H+ [periplasm] + SKF 96990 Glucuronide [periplasm] -> H+ [cytosol] + SKF 96990 Glucuronide [cytosol]

922. beta-glucuronidase reaction product export SKF 96990, periplasmatic
   SKF 96990 [cytosol] -> SKF 96990 [periplasm]

923. SKF 96990 diffusion extracellular to periplasm
   SKF 96990 [extracellular space] <-> SKF 96990 [periplasm]

924. SKF 89124 Glucuronide diffusion extracellular to periplasm
   SKF 89124 Glucuronide [extracellular space] <-> SKF 89124 Glucuronide [periplasm]

925. Glucuronate transport in via proton symport SKF 89124 Glucuronide, periplasmatic
   H+ [periplasm] + SKF 89124 Glucuronide [periplasm] -> H+ [cytosol] + SKF 89124 Glucuronide [cytosol]

926. beta-glucuronidase reaction product export Hydroxy Ropinirole, periplasmatic
   Hydroxy Ropinirole [cytosol] -> Hydroxy Ropinirole [periplasm]

927. Hydroxy Ropinirole diffusion extracellular to periplasm
   Hydroxy Ropinirole [extracellular space] <-> Hydroxy Ropinirole [periplasm]

928. rosuvastatin-glucuronide diffusion extracellular to periplasm
   rosuvastatin-glucuronide [extracellular space] <-> rosuvastatin-glucuronide [periplasm]

929. Glucuronate transport in via proton symport rosuvastatin-glucuronide, periplasmatic
   H+ [periplasm] + rosuvastatin-glucuronide [periplasm] -> H+ [cytosol] + rosuvastatin-glucuronide [cytosol]

930. beta-glucuronidase reaction product export rosuvastatin, periplasmatic
   rosuvastatin [cytosol] -> rosuvastatin [periplasm]

931. rosuvastatin diffusion extracellular to periplasm
   rosuvastatin [extracellular space] <-> rosuvastatin [periplasm]

932. R-6-Hydroxywarfarin Glucuronate diffusion extracellular to periplasm
   R-6-Hydroxywarfarin Glucuronate [extracellular space] <-> R-6-Hydroxywarfarin Glucuronate [periplasm]

933. Glucuronate transport in via proton symport R-6-Hydroxywarfarin Glucuronate, periplasmatic
   R-6-Hydroxywarfarin Glucuronate [periplasm] + H+ [periplasm] -> R-6-Hydroxywarfarin Glucuronate [cytosol] + H+ [cytosol]

934. beta-glucuronidase reaction product export R-6-Hydroxywarfarin, periplasmatic
   R-6-Hydroxywarfarin [cytosol] -> R-6-Hydroxywarfarin [periplasm]

935. R-6-Hydroxywarfarin diffusion extracellular to periplasm
   R-6-Hydroxywarfarin [extracellular space] <-> R-6-Hydroxywarfarin [periplasm]

936. R-7-Hydroxy Warfarin Glucuronate diffusion extracellular to periplasm
   R-7-Hydroxy Warfarin Glucuronate [extracellular space] <-> R-7-Hydroxy Warfarin Glucuronate [periplasm]

937. Glucuronate transport in via proton symport R-7-Hydroxy Warfarin Glucuronate, periplasmatic
   R-7-Hydroxy Warfarin Glucuronate [periplasm] + H+ [periplasm] -> R-7-Hydroxy Warfarin Glucuronate [cytosol] + H+ [cytosol]

938. beta-glucuronidase reaction product export R-7-Hydroxywarfarin, periplasmatic
   R-7-Hydroxywarfarin [cytosol] -> R-7-Hydroxywarfarin [periplasm]

939. R-7-Hydroxywarfarin diffusion extracellular to periplasm
   R-7-Hydroxywarfarin [extracellular space] <-> R-7-Hydroxywarfarin [periplasm]

940. R-8-Hydroxywarfarin Glucuronate diffusion extracellular to periplasm
   R-8-Hydroxywarfarin Glucuronate [extracellular space] <-> R-8-Hydroxywarfarin Glucuronate [periplasm]

941. Glucuronate transport in via proton symport R-8-Hydroxywarfarin Glucuronate, periplasmatic
   R-8-Hydroxywarfarin Glucuronate [periplasm] + H+ [periplasm] -> R-8-Hydroxywarfarin Glucuronate [cytosol] + H+ [cytosol]

942. beta-glucuronidase reaction product export R-8-Hydroxywarfarin, periplasmatic
   R-8-Hydroxywarfarin [cytosol] -> R-8-Hydroxywarfarin [periplasm]

943. R-8-Hydroxywarfarin diffusion extracellular to periplasm
   R-8-Hydroxywarfarin [extracellular space] <-> R-8-Hydroxywarfarin [periplasm]

944. Salicin diffusion extracellular to periplasm
   Salicin [extracellular space] <-> Salicin [periplasm]

945. salicin transport via PEP:Pyr PTS, periplasmatic
   Phosphoenolpyruvate [cytosol] + Salicin [periplasm] -> Pyruvate [cytosol] + Salicin 6-phosphate [cytosol]

946. D-glucitol diffusion extracellular to periplasm
   D-glucitol [extracellular space] <-> D-glucitol [periplasm]

947. D sorbitol transport via PEPPyr PTS, periplasmatic
   Phosphoenolpyruvate [cytosol] + D-glucitol [periplasm] -> Pyruvate [cytosol] + D-Sorbitol 6-phosphate [cytosol]

948. beta-glucuronidase reaction product export Sb-611855 (Intermediate Of M3), periplasmatic
   Sb-611855 (Intermediate Of M3) [cytosol] -> Sb-611855 (Intermediate Of M3) [periplasm]

949. Sb-611855 (Intermediate Of M3) diffusion extracellular to periplasm
   Sb-611855 (Intermediate Of M3) [extracellular space] <-> Sb-611855 (Intermediate Of M3) [periplasm]

950. beta-glucuronidase reaction product export Sb_Y (Intermediate Of M4), periplasmatic
   Sb_Y (Intermediate Of M4) [cytosol] -> Sb_Y (Intermediate Of M4) [periplasm]

951. Sb_Y (Intermediate Of M4) diffusion extracellular to periplasm
   Sb_Y (Intermediate Of M4) [extracellular space] <-> Sb_Y (Intermediate Of M4) [periplasm]

952. SCH 488128 diffusion extracellular to periplasm
   SCH 488128 [extracellular space] <-> SCH 488128 [periplasm]

953. Glucuronate transport in via proton symport SCH 488128, periplasmatic
   H+ [periplasm] + SCH 488128 [periplasm] -> H+ [cytosol] + SCH 488128 [cytosol]

954. SCH 57871 Glucuronide diffusion extracellular to periplasm
   SCH 57871 Glucuronide [extracellular space] <-> SCH 57871 Glucuronide [periplasm]

955. Glucuronate transport in via proton symport SCH 57871 Glucuronide, periplasmatic
   H+ [periplasm] + SCH 57871 Glucuronide [periplasm] -> H+ [cytosol] + SCH 57871 Glucuronide [cytosol]

956. beta-glucuronidase reaction product export SCH 57871, periplasmatic
   SCH 57871 [cytosol] -> SCH 57871 [periplasm]

957. SCH 57871 diffusion extracellular to periplasm
   SCH 57871 [extracellular space] <-> SCH 57871 [periplasm]

958. selenite diffusion extracellular to periplasm
   selenite [extracellular space] <-> selenite [periplasm]

959. selenate diffusion extracellular to periplasm
   selenate [extracellular space] <-> selenate [periplasm]

960. D-serine diffusion extracellular to periplasm
   D-serine [extracellular space] <-> D-serine [periplasm]

961. d_Serine transport via proton symport, periplasmatic
   H+ [periplasm] + D-serine [periplasm] <-> H+ [cytosol] + D-serine [cytosol]

962. L-serine diffusion extracellular to periplasm
   L-serine [extracellular space] <-> L-serine [periplasm]

963. Major Facilitator (Mfs) Tcdb:2.A.18.8.1, periplasmatic
   H+ [periplasm] + L-serine [periplasm] -> H+ [cytosol] + L-serine [cytosol]

964. Major Facilitator (Mfs) Tcdb:2.A.1.44.1, periplasmatic
   L-serine [periplasm] <-> L-serine [cytosol]

965. Nw 1689 Acyl Glucuronide diffusion extracellular to periplasm
   Nw 1689 Acyl Glucuronide [extracellular space] <-> Nw 1689 Acyl Glucuronide [periplasm]

966. Glucuronate transport in via proton symport Nw 1689 Acyl Glucuronide, periplasmatic
   H+ [periplasm] + Nw 1689 Acyl Glucuronide [periplasm] -> H+ [cytosol] + Nw 1689 Acyl Glucuronide [cytosol]

967. beta-glucuronidase reaction product export Nw 1689 (N-Dealkylated Safinamide), periplasmatic
   Nw 1689 (N-Dealkylated Safinamide) [cytosol] -> Nw 1689 (N-Dealkylated Safinamide) [periplasm]

968. Nw 1689 (N-Dealkylated Safinamide) diffusion extracellular to periplasm
   Nw 1689 (N-Dealkylated Safinamide) [extracellular space] <-> Nw 1689 (N-Dealkylated Safinamide) [periplasm]

969. Sulfathiazole Glucuronide diffusion extracellular to periplasm
   Sulfathiazole Glucuronide [extracellular space] <-> Sulfathiazole Glucuronide [periplasm]

970. Glucuronate transport in via proton symport Sulfathiazole Glucuronide, periplasmatic
   H+ [periplasm] + Sulfathiazole Glucuronide [periplasm] -> H+ [cytosol] + Sulfathiazole Glucuronide [cytosol]

971. beta-glucuronidase reaction product export Sulfathiazole, periplasmatic
   Sulfathiazole [cytosol] -> Sulfathiazole [periplasm]

972. Sulfathiazole diffusion extracellular to periplasm
   Sulfathiazole [extracellular space] <-> Sulfathiazole [periplasm]

973. Siroheme diffusion extracellular to periplasm
   Siroheme [extracellular space] <-> Siroheme [periplasm]

974. Siroheme transport via ABC system, periplasmatic
   ATP [cytosol] + H2O [cytosol] + Siroheme [periplasm] -> ADP [cytosol] + H+ [cytosol] + phosphate [cytosol] + Siroheme [cytosol]

975. simvastatin-acyl-glucuronide diffusion extracellular to periplasm
   simvastatin-acyl-glucuronide [extracellular space] <-> simvastatin-acyl-glucuronide [periplasm]

976. Glucuronate transport in via proton symport simvastatin-acyl-glucuronide, periplasmatic
   H+ [periplasm] + simvastatin-acyl-glucuronide [periplasm] -> H+ [cytosol] + simvastatin-acyl-glucuronide [cytosol]

977. 2-Sulfamoylacetylphenol Glucuronide diffusion extracellular to periplasm
   2-Sulfamoylacetylphenol Glucuronide [extracellular space] <-> 2-Sulfamoylacetylphenol Glucuronide [periplasm]

978. Glucuronate transport in via proton symport 2-Sulfamoylacetylphenol Glucuronide, periplasmatic
   H+ [periplasm] + 2-Sulfamoylacetylphenol Glucuronide [periplasm] -> H+ [cytosol] + 2-Sulfamoylacetylphenol Glucuronide [cytosol]

979. beta-glucuronidase reaction product export 2-Sulfamoylacetylphenol, periplasmatic
   2-Sulfamoylacetylphenol [cytosol] -> 2-Sulfamoylacetylphenol [periplasm]

980. 2-Sulfamoylacetylphenol diffusion extracellular to periplasm
   2-Sulfamoylacetylphenol [extracellular space] <-> 2-Sulfamoylacetylphenol [periplasm]

981. beta-glucuronidase reaction product export simvastatin dihydroxy acid form, periplasmatic
   simvastatin dihydroxy acid form [cytosol] -> simvastatin dihydroxy acid form [periplasm]

982. simvastatin dihydroxy acid form diffusion extracellular to periplasm
   simvastatin dihydroxy acid form [extracellular space] <-> simvastatin dihydroxy acid form [periplasm]

983. SN38 glucuronide diffusion extracellular to periplasm
   SN38 glucuronide [extracellular space] <-> SN38 glucuronide [periplasm]

984. Glucuronate transport in via proton symport SN38 glucuronide, periplasmatic
   H+ [periplasm] + SN38 glucuronide [periplasm] -> H+ [cytosol] + SN38 glucuronide [cytosol]

985. beta-glucuronidase reaction product export SN-38 (active metabolite of irinotecan), periplasmatic
   SN-38 [cytosol] -> SN-38 [periplasm]

986. SN-38 diffusion extracellular to periplasm
   SN-38 [extracellular space] <-> SN-38 [periplasm]

987. sulfate diffusion extracellular to periplasm
   sulfate [extracellular space] <-> sulfate [periplasm]

988. sulfate transport in via proton symport, periplasmatic
   H+ [periplasm] + sulfate [periplasm] <-> H+ [cytosol] + sulfate [cytosol]

989. sulfate transport via ABC system, periplasmatic, EC 3.6.3.25
   ATP [cytosol] + H2O [cytosol] + sulfate [periplasm] -> ADP [cytosol] + H+ [cytosol] + phosphate [cytosol] + sulfate [cytosol]

990. Spermidine diffusion extracellular to periplasm
   Spermidine [extracellular space] <-> Spermidine [periplasm]

991. spermidine transport via ABC system, periplasmatic, EC 3.6.3.31
   ATP [cytosol] + H2O [cytosol] + Spermidine [periplasm] -> ADP [cytosol] + H+ [cytosol] + phosphate [cytosol] + Spermidine [cytosol]

992. Sulfinpyrazone Glucuronide diffusion extracellular to periplasm
   Sulfinpyrazone Glucuronide [extracellular space] <-> Sulfinpyrazone Glucuronide [periplasm]

993. Glucuronate transport in via proton symport Sulfinpyrazone Glucuronide, periplasmatic
   H+ [periplasm] + Sulfinpyrazone Glucuronide [periplasm] -> H+ [cytosol] + Sulfinpyrazone Glucuronide [cytosol]

994. Sulfinpyrazone Sulfone Glucuronide diffusion extracellular to periplasm
   Sulfinpyrazone Sulfone Glucuronide [extracellular space] <-> Sulfinpyrazone Sulfone Glucuronide [periplasm]

995. Glucuronate transport in via proton symport Sulfinpyrazone Sulfone Glucuronide, periplasmatic
   H+ [periplasm] + Sulfinpyrazone Sulfone Glucuronide [periplasm] -> H+ [cytosol] + Sulfinpyrazone Sulfone Glucuronide [cytosol]

996. beta-glucuronidase reaction product export Sulfinpyrazone Sulfone, periplasmatic
   Sulfinpyrazone Sulfone [cytosol] -> Sulfinpyrazone Sulfone [periplasm]

997. Sulfinpyrazone Sulfone diffusion extracellular to periplasm
   Sulfinpyrazone Sulfone [extracellular space] <-> Sulfinpyrazone Sulfone [periplasm]

998. beta-glucuronidase reaction product export Sulfinpyrazone, periplasmatic
   Sulfinpyrazone [cytosol] -> Sulfinpyrazone [periplasm]

999. Sulfinpyrazone diffusion extracellular to periplasm
   Sulfinpyrazone [extracellular space] <-> Sulfinpyrazone [periplasm]

1000. Sitagliptin M3 (Ether Glucuronide Conjugate Of A Hydroxylated Derivative) diffusion extracellular to periplasm
   Sitagliptin M3 (Ether Glucuronide Conjugate Of A Hydroxylated Derivative) [extracellular space] <-> Sitagliptin M3 (Ether Glucuronide Conjugate Of A Hydroxylated Derivative) [periplasm]

1001. Glucuronate transport in via proton symport Sitagliptin M3 (Ether Glucuronide Conjugate Of A Hydroxylated Derivative), periplasm... <Preview truncated at 128 characters>
   H+ [periplasm] + Sitagliptin M3 (Ether Glucuronide Conjugate Of A Hydroxylated Derivative) [periplasm] -> H+ [cytosol] + Sitagliptin M3 (Ether Glucuronide Conjugate Of A Hydroxylated Derivative) [cytosol]

1002. Sitagliptin M4 (N-Carbomyl Glucuronide Conjugate) diffusion extracellular to periplasm
   Sitagliptin M4 (N-Carbomyl Glucuronide Conjugate) [extracellular space] <-> Sitagliptin M4 (N-Carbomyl Glucuronide Conjugate) [periplasm]

1003. Glucuronate transport in via proton symport Sitagliptin M4 (N-Carbomyl Glucuronide Conjugate), periplasmatic
   H+ [periplasm] + Sitagliptin M4 (N-Carbomyl Glucuronide Conjugate) [periplasm] -> H+ [cytosol] + Sitagliptin M4 (N-Carbomyl Glucuronide Conjugate) [cytosol]

1004. beta-glucuronidase reaction product export Sitagliptin, periplasmatic
   Sitagliptin [cytosol] -> Sitagliptin [periplasm]

1005. Sitagliptin diffusion extracellular to periplasm
   Sitagliptin [extracellular space] <-> Sitagliptin [periplasm]

1006. Sucrose diffusion extracellular to periplasm
   Sucrose [extracellular space] <-> Sucrose [periplasm]

1007. sucrose transport via PEP:Pyr PTS, periplasmatic
   Phosphoenolpyruvate [cytosol] + Sucrose [periplasm] -> Pyruvate [cytosol] + Sucrose 6-phosphate [cytosol]

1008. sulfoacetate diffusion extracellular to periplasm
   sulfoacetate [extracellular space] <-> sulfoacetate [periplasm]

1009. sulfoacetate transport via ABC system, periplasmatic
   ATP [cytosol] + H2O [cytosol] + sulfoacetate [periplasm] -> ADP [cytosol] + H+ [cytosol] + phosphate [cytosol] + sulfoacetate [cytosol]

1010. S-4-Hydroxywarfarin Glucuronate diffusion extracellular to periplasm
   S-4-Hydroxywarfarin Glucuronate [extracellular space] <-> S-4-Hydroxywarfarin Glucuronate [periplasm]

1011. Glucuronate transport in via proton symport S-4-Hydroxywarfarin Glucuronate, periplasmatic
   S-4-Hydroxywarfarin Glucuronate [periplasm] + H+ [periplasm] -> S-4-Hydroxywarfarin Glucuronate [cytosol] + H+ [cytosol]

1012. beta-glucuronidase reaction product export S-4-Hydroxywarfarin, periplasmatic
   S-4-Hydroxywarfarin [cytosol] -> S-4-Hydroxywarfarin [periplasm]

1013. S-4-Hydroxywarfarin diffusion extracellular to periplasm
   S-4-Hydroxywarfarin [extracellular space] <-> S-4-Hydroxywarfarin [periplasm]

1014. S-6-Hydroxywarfarin Glucuronate diffusion extracellular to periplasm
   S-6-Hydroxywarfarin Glucuronate [extracellular space] <-> S-6-Hydroxywarfarin Glucuronate [periplasm]

1015. Glucuronate transport in via proton symport S-6-Hydroxywarfarin Glucuronate, periplasmatic
   S-6-Hydroxywarfarin Glucuronate [periplasm] + H+ [periplasm] -> S-6-Hydroxywarfarin Glucuronate [cytosol] + H+ [cytosol]

1016. beta-glucuronidase reaction product export S-6-Hydroxywarfarin, periplasmatic
   S-6-Hydroxywarfarin [cytosol] -> S-6-Hydroxywarfarin [periplasm]

1017. S-6-Hydroxywarfarin diffusion extracellular to periplasm
   S-6-Hydroxywarfarin [extracellular space] <-> S-6-Hydroxywarfarin [periplasm]

1018. D-Tagaturonate diffusion extracellular to periplasm
   D-Tagaturonate [extracellular space] <-> D-Tagaturonate [periplasm]

1019. D-Tagaturonate transport via ABC system, periplasmatic
   ATP [cytosol] + H2O [cytosol] + D-Tagaturonate [periplasm] -> ADP [cytosol] + H+ [cytosol] + phosphate [cytosol] + D-Tagaturonate [cytosol]

1020. N-(2-Methyl-3-Chlorophenyl)-Anthranilic Acid diffusion extracellular to periplasm
   N-(2-Methyl-3-Chlorophenyl)-Anthranilic Acid [extracellular space] <-> N-(2-Methyl-3-Chlorophenyl)-Anthranilic Acid [periplasm]

1021. Glucuronate transport in via proton symport N-(2-Methyl-3-Chlorophenyl)-Anthranilic Acid, periplasmatic
   H+ [periplasm] + N-(2-Methyl-3-Chlorophenyl)-Anthranilic Acid [periplasm] -> H+ [cytosol] + N-(2-Methyl-3-Chlorophenyl)-Anthranilic Acid [cytosol]

1022. Taurine diffusion extracellular to periplasm
   Taurine [extracellular space] <-> Taurine [periplasm]

1023. taurine transport via ABC system, periplasmatic, EC 3.6.3.36
   ATP [cytosol] + H2O [cytosol] + Taurine [periplasm] -> ADP [cytosol] + H+ [cytosol] + phosphate [cytosol] + Taurine [cytosol]

1024. Troglitazone Glucuronide diffusion extracellular to periplasm
   Troglitazone Glucuronide [extracellular space] <-> Troglitazone Glucuronide [periplasm]

1025. Glucuronate transport in via proton symport Troglitazone Glucuronide, periplasmatic
   H+ [periplasm] + Troglitazone Glucuronide [periplasm] -> H+ [cytosol] + Troglitazone Glucuronide [cytosol]

1026. beta-glucuronidase reaction product export Troglitazone, periplasmatic
   Troglitazone [cytosol] -> Troglitazone [periplasm]

1027. Troglitazone diffusion extracellular to periplasm
   Troglitazone [extracellular space] <-> Troglitazone [periplasm]

1028. Tetrahydrofolate secretion, periplasmatic
   5,6,7,8-Tetrahydrofolate [cytosol] -> 5,6,7,8-Tetrahydrofolate [periplasm]

1029. 5,6,7,8-Tetrahydrofolate diffusion extracellular to periplasm
   5,6,7,8-Tetrahydrofolate [extracellular space] <-> 5,6,7,8-Tetrahydrofolate [periplasm]

1030. Thiamin diffusion extracellular to periplasm
   Thiamin [extracellular space] <-> Thiamin [periplasm]

1031. thiamine transport via ABC system, periplasmatic
   ATP [cytosol] + H2O [cytosol] + Thiamin [periplasm] -> ADP [cytosol] + H+ [cytosol] + phosphate [cytosol] + Thiamin [cytosol]

1032. Thiamine export via diffusion, periplasmatic
   Thiamin [cytosol] -> Thiamin [periplasm]

1033. L-threonine diffusion extracellular to periplasm
   L-threonine [extracellular space] <-> L-threonine [periplasm]

1034. L-threonine reversible transport via proton symport, periplasmatic
   H+ [periplasm] + L-threonine [periplasm] <-> H+ [cytosol] + L-threonine [cytosol]

1035. beta-glucuronidase reaction product export thiomethyl-sulphoxide-conjugate-acetaminophen, periplasmatic
   thiomethyl-sulphoxide-conjugate-acetaminophen [cytosol] -> thiomethyl-sulphoxide-conjugate-acetaminophen [periplasm]

1036. thiomethyl-sulphoxide-conjugate-acetaminophen diffusion extracellular to periplasm
   thiomethyl-sulphoxide-conjugate-acetaminophen [extracellular space] <-> thiomethyl-sulphoxide-conjugate-acetaminophen [periplasm]

1037. Thymidine diffusion extracellular to periplasm
   Thymidine [extracellular space] <-> Thymidine [periplasm]

1038. Thymidine Transport in via Proton Symport Reversible, periplasmatic
   H+ [periplasm] + Thymidine [periplasm] <-> H+ [cytosol] + Thymidine [cytosol]

1039. beta-glucuronidase reaction product export Tolfenamic Acid 1A, periplasmatic
   Tolfenamic Acid 1A [cytosol] -> Tolfenamic Acid 1A [periplasm]

1040. Tolfenamic Acid 1A diffusion extracellular to periplasm
   Tolfenamic Acid 1A [extracellular space] <-> Tolfenamic Acid 1A [periplasm]

1041. beta-glucuronidase reaction product export Tolfenamic Acid 1B, periplasmatic
   Tolfenamic Acid 1B [cytosol] -> Tolfenamic Acid 1B [periplasm]

1042. Tolfenamic Acid 1B diffusion extracellular to periplasm
   Tolfenamic Acid 1B [extracellular space] <-> Tolfenamic Acid 1B [periplasm]

1043. beta-glucuronidase reaction product export Tolfenamic Acid 1X, periplasmatic
   Tolfenamic Acid 1X [cytosol] -> Tolfenamic Acid 1X [periplasm]

1044. Tolfenamic Acid 1X diffusion extracellular to periplasm
   Tolfenamic Acid 1X [extracellular space] <-> Tolfenamic Acid 1X [periplasm]

1045. beta-glucuronidase reaction product export Tolfenamic Acid 2A, periplasmatic
   Tolfenamic Acid 2A [cytosol] -> Tolfenamic Acid 2A [periplasm]

1046. Tolfenamic Acid 2A diffusion extracellular to periplasm
   Tolfenamic Acid 2A [extracellular space] <-> Tolfenamic Acid 2A [periplasm]

1047. beta-glucuronidase reaction product export Tolfenamic Acid 2, periplasmatic
   Tolfenamic Acid 2 [cytosol] -> Tolfenamic Acid 2 [periplasm]

1048. Tolfenamic Acid 2 diffusion extracellular to periplasm
   Tolfenamic Acid 2 [extracellular space] <-> Tolfenamic Acid 2 [periplasm]

1049. beta-glucuronidase reaction product export Tolfenamic Acid 3, periplasmatic
   Tolfenamic Acid 3 [cytosol] -> Tolfenamic Acid 3 [periplasm]

1050. Tolfenamic Acid 3 diffusion extracellular to periplasm
   Tolfenamic Acid 3 [extracellular space] <-> Tolfenamic Acid 3 [periplasm]

1051. beta-glucuronidase reaction product export Tolfenamic Acid 4, periplasmatic
   Tolfenamic Acid 4 [cytosol] -> Tolfenamic Acid 4 [periplasm]

1052. Tolfenamic Acid 4 diffusion extracellular to periplasm
   Tolfenamic Acid 4 [extracellular space] <-> Tolfenamic Acid 4 [periplasm]

1053. N-(2-Hydroxymethyl-3-Chlorophenyl)-Anthranilic Acid  diffusion extracellular to periplasm
   N-(2-Hydroxymethyl-3-Chlorophenyl)-Anthranilic Acid [extracellular space] <-> N-(2-Hydroxymethyl-3-Chlorophenyl)-Anthranilic Acid [periplasm]

1054. Glucuronate transport in via proton symport N-(2-Hydroxymethyl-3-Chlorophenyl)-Anthranilic Acid, periplasmatic
   H+ [periplasm] + N-(2-Hydroxymethyl-3-Chlorophenyl)-Anthranilic Acid [periplasm] -> H+ [cytosol] + N-(2-Hydroxymethyl-3-Chlorophenyl)-Anthranilic Acid [cytosol]

1055. N-(2-Hydroxymethyl-3-Chloro-4-Hydroxyphenyl)-Anthranilic Acid  diffusion extracellular to periplasm
   N-(2-Hydroxymethyl-3-Chloro-4-Hydroxyphenyl)-Anthranilic Acid [extracellular space] <-> N-(2-Hydroxymethyl-3-Chloro-4-Hydroxyphenyl)-Anthranilic Acid [periplasm]

1056. Glucuronate transport in via proton symport N-(2-Hydroxymethyl-3-Chloro-4-Hydroxyphenyl)-Anthranilic Acid, periplasmatic
   H+ [periplasm] + N-(2-Hydroxymethyl-3-Chloro-4-Hydroxyphenyl)-Anthranilic Acid [periplasm] -> H+ [cytosol] + N-(2-Hydroxymethyl-3-Chloro-4-Hydroxyphenyl)-Anthranilic Acid [cytosol]

1057. N-(2-Formyl-3-Chlorophenyl) Anthranilic Acid  diffusion extracellular to periplasm
   N-(2-Formyl-3-Chlorophenyl) Anthranilic Acid [extracellular space] <-> N-(2-Formyl-3-Chlorophenyl) Anthranilic Acid [periplasm]

1058. Glucuronate transport in via proton symport N-(2-Formyl-3-Chlorophenyl) Anthranilic Acid, periplasmatic
   H+ [periplasm] + N-(2-Formyl-3-Chlorophenyl) Anthranilic Acid [periplasm] -> H+ [cytosol] + N-(2-Formyl-3-Chlorophenyl) Anthranilic Acid [cytosol]

1059. Tolfenamic Acid M4A diffusion extracellular to periplasm
   Tolfenamic Acid M4A [extracellular space] <-> Tolfenamic Acid M4A [periplasm]

1060. Glucuronate transport in via proton symport Tolfenamic Acid M4A, periplasmatic
   H+ [periplasm] + Tolfenamic Acid M4A [periplasm] -> H+ [cytosol] + Tolfenamic Acid M4A [cytosol]

1061. N-(2-Methyl-3- Chloro-4-Hydroxyphenyl)-Anthranilic Acid  diffusion extracellular to periplasm
   N-(2-Methyl-3- Chloro-4-Hydroxyphenyl)-Anthranilic Acid [extracellular space] <-> N-(2-Methyl-3- Chloro-4-Hydroxyphenyl)-Anthranilic Acid [periplasm]

1062. Glucuronate transport in via proton symport N-(2-Methyl-3- Chloro-4-Hydroxyphenyl)-Anthranilic Acid, periplasmatic
   H+ [periplasm] + N-(2-Methyl-3- Chloro-4-Hydroxyphenyl)-Anthranilic Acid [periplasm] -> H+ [cytosol] + N-(2-Methyl-3- Chloro-4-Hydroxyphenyl)-Anthranilic Acid [cytosol]

1063. Tolfenamic Acid M5A diffusion extracellular to periplasm
   Tolfenamic Acid M5A [extracellular space] <-> Tolfenamic Acid M5A [periplasm]

1064. Glucuronate transport in via proton symport Tolfenamic Acid M5A, periplasmatic
   H+ [periplasm] + Tolfenamic Acid M5A [periplasm] -> H+ [cytosol] + Tolfenamic Acid M5A [cytosol]

1065. Tolfenamic Acid M5B diffusion extracellular to periplasm
   Tolfenamic Acid M5B [extracellular space] <-> Tolfenamic Acid M5B [periplasm]

1066. Glucuronate transport in via proton symport Tolfenamic Acid M5B, periplasmatic
   H+ [periplasm] + Tolfenamic Acid M5B [periplasm] -> H+ [cytosol] + Tolfenamic Acid M5B [cytosol]

1067. N-(2-Methyl-3-Chloro-5-Hydroxyphenyl)-Anthranilic Acid  diffusion extracellular to periplasm
   N-(2-Methyl-3-Chloro-5-Hydroxyphenyl)-Anthranilic Acid [extracellular space] <-> N-(2-Methyl-3-Chloro-5-Hydroxyphenyl)-Anthranilic Acid [periplasm]

1068. Glucuronate transport in via proton symport N-(2-Methyl-3-Chloro-5-Hydroxyphenyl)-Anthranilic Acid, periplasmatic
   H+ [periplasm] + N-(2-Methyl-3-Chloro-5-Hydroxyphenyl)-Anthranilic Acid [periplasm] -> H+ [cytosol] + N-(2-Methyl-3-Chloro-5-Hydroxyphenyl)-Anthranilic Acid [cytosol]

1069. beta-glucuronidase reaction product export N-(2-Methyl-3-Chloro-5-Hydroxyphenyl)-Anthranilic Acid, periplasmatic
   N-(2-Methyl-3-Chloro-5-Hydroxyphenyl)-Anthranilic Acid [cytosol] -> N-(2-Methyl-3-Chloro-5-Hydroxyphenyl)-Anthranilic Acid [periplasm]

1070. N-(2-Carboxy-3-Chlorophenyl)-Anthranilic Acid  diffusion extracellular to periplasm
   N-(2-Carboxy-3-Chlorophenyl)-Anthranilic Acid [extracellular space] <-> N-(2-Carboxy-3-Chlorophenyl)-Anthranilic Acid [periplasm]

1071. Glucuronate transport in via proton symport N-(2-Carboxy-3-Chlorophenyl)-Anthranilic Acid, periplasmatic
   H+ [periplasm] + N-(2-Carboxy-3-Chlorophenyl)-Anthranilic Acid [periplasm] -> H+ [cytosol] + N-(2-Carboxy-3-Chlorophenyl)-Anthranilic Acid [cytosol]

1072. N-(2-Methyl-3-Chloro-4-Metoxyphenyl)-Anthranilic Acid  diffusion extracellular to periplasm
   N-(2-Methyl-3-Chloro-4-Metoxyphenyl)-Anthranilic Acid [extracellular space] <-> N-(2-Methyl-3-Chloro-4-Metoxyphenyl)-Anthranilic Acid [periplasm]

1073. Glucuronate transport in via proton symport N-(2-Methyl-3-Chloro-4-Metoxyphenyl)-Anthranilic Acid, periplasmatic
   H+ [periplasm] + N-(2-Methyl-3-Chloro-4-Metoxyphenyl)-Anthranilic Acid [periplasm] -> H+ [cytosol] + N-(2-Methyl-3-Chloro-4-Metoxyphenyl)-Anthranilic Acid [cytosol]

1074. beta-glucuronidase reaction product export Tolfenamic Acid, periplasmatic
   Tolfenamic Acid [cytosol] -> Tolfenamic Acid [periplasm]

1075. Tolfenamic Acid diffusion extracellular to periplasm
   Tolfenamic Acid [extracellular space] <-> Tolfenamic Acid [periplasm]

1076. Telmisartan Glucuronide diffusion extracellular to periplasm
   Telmisartan Glucuronide [extracellular space] <-> Telmisartan Glucuronide [periplasm]

1077. Glucuronate transport in via proton symport Telmisartan Glucuronide, periplasmatic
   H+ [periplasm] + Telmisartan Glucuronide [periplasm] -> H+ [cytosol] + Telmisartan Glucuronide [cytosol]

1078. beta-glucuronidase reaction product export Telmisartan, periplasmatic
   Telmisartan [cytosol] -> Telmisartan [periplasm]

1079. Telmisartan diffusion extracellular to periplasm
   Telmisartan [extracellular space] <-> Telmisartan [periplasm]

1080. beta-glucuronidase reaction product export thiomethyl-conjugate-acetaminophen, periplasmatic
   thiomethyl-conjugate-acetaminophen [cytosol] -> thiomethyl-conjugate-acetaminophen [periplasm]

1081. thiomethyl-conjugate-acetaminophen diffusion extracellular to periplasm
   thiomethyl-conjugate-acetaminophen [extracellular space] <-> thiomethyl-conjugate-acetaminophen [periplasm]

1082. Trimethylamine N-oxide diffusion extracellular to periplasm
   Trimethylamine N-oxide [extracellular space] <-> Trimethylamine N-oxide [periplasm]

1083. trimethylamine diffusion extracellular to periplasm
   trimethylamine [extracellular space] <-> trimethylamine [periplasm]

1084. Tolcapone N-Acetyl Amino Glucuronide diffusion extracellular to periplasm
   Tolcapone N-Acetyl Amino Glucuronide [extracellular space] <-> Tolcapone N-Acetyl Amino Glucuronide [periplasm]

1085. Glucuronate transport in via proton symport Tolcapone N-Acetyl Amino Glucuronide, periplasmatic
   H+ [periplasm] + Tolcapone N-Acetyl Amino Glucuronide [periplasm] -> H+ [cytosol] + Tolcapone N-Acetyl Amino Glucuronide [cytosol]

1086. beta-glucuronidase reaction product export Tolcapone N-Acetyl Amino Metabolite, periplasmatic
   Tolcapone N-Acetyl Amino Metabolite [cytosol] -> Tolcapone N-Acetyl Amino Metabolite [periplasm]

1087. Tolcapone N-Acetyl Amino Metabolite diffusion extracellular to periplasm
   Tolcapone N-Acetyl Amino Metabolite [extracellular space] <-> Tolcapone N-Acetyl Amino Metabolite [periplasm]

1088. Tolcapone Amine Glucuronide diffusion extracellular to periplasm
   Tolcapone Amine Glucuronide [extracellular space] <-> Tolcapone Amine Glucuronide [periplasm]

1089. Glucuronate transport in via proton symport Tolcapone Amine Glucuronide, periplasmatic
   H+ [periplasm] + Tolcapone Amine Glucuronide [periplasm] -> H+ [cytosol] + Tolcapone Amine Glucuronide [cytosol]

1090. beta-glucuronidase reaction product export Tolcapone Amine Derivative, periplasmatic
   Tolcapone Amine Derivative [cytosol] -> Tolcapone Amine Derivative [periplasm]

1091. Tolcapone Amine Derivative diffusion extracellular to periplasm
   Tolcapone Amine Derivative [extracellular space] <-> Tolcapone Amine Derivative [periplasm]

1092. Tolcapone 3-Beta-D-Glucuronide diffusion extracellular to periplasm
   Tolcapone 3-Beta-D-Glucuronide [extracellular space] <-> Tolcapone 3-Beta-D-Glucuronide [periplasm]

1093. Glucuronate transport in via proton symport Tolcapone 3-Beta-D-Glucuronide, periplasmatic
   H+ [periplasm] + Tolcapone 3-Beta-D-Glucuronide [periplasm] -> H+ [cytosol] + Tolcapone 3-Beta-D-Glucuronide [cytosol]

1094. beta-glucuronidase reaction product export Tolcapone?Ñ?è, periplasmatic
   Tolcapone [cytosol] -> Tolcapone [periplasm]

1095. Tolcapone?Ñ?è diffusion extracellular to periplasm
   Tolcapone [extracellular space] <-> Tolcapone [periplasm]

1096. beta-glucuronidase reaction product export Tempol Hydroxylamine, periplasmatic
   Tempol Hydroxylamine [cytosol] -> Tempol Hydroxylamine [periplasm]

1097. Tempol Hydroxylamine diffusion extracellular to periplasm
   Tempol Hydroxylamine [extracellular space] <-> Tempol Hydroxylamine [periplasm]

1098. Tempol 1-O-Glucuronide And 4-O-Glucoside diffusion extracellular to periplasm
   Tempol 1-O-Glucuronide And 4-O-Glucoside [extracellular space] <-> Tempol 1-O-Glucuronide And 4-O-Glucoside [periplasm]

1099. Glucuronate transport in via proton symport Tempol 1-O-Glucuronide And 4-O-Glucoside, periplasmatic
   H+ [periplasm] + Tempol 1-O-Glucuronide And 4-O-Glucoside [periplasm] -> H+ [cytosol] + Tempol 1-O-Glucuronide And 4-O-Glucoside [cytosol]

1100. Tempol 4-O-Glucuronide diffusion extracellular to periplasm
   Tempol 4-O-Glucuronide [extracellular space] <-> Tempol 4-O-Glucuronide [periplasm]

1101. Glucuronate transport in via proton symport Tempol 4-O-Glucuronide, periplasmatic
   H+ [periplasm] + Tempol 4-O-Glucuronide [periplasm] -> H+ [cytosol] + Tempol 4-O-Glucuronide [cytosol]

1102. beta-glucuronidase reaction product export Tempol 4-O-Glucoside, periplasmatic
   Tempol 4-O-Glucoside [cytosol] -> Tempol 4-O-Glucoside [periplasm]

1103. Tempol 4-O-Glucoside diffusion extracellular to periplasm
   Tempol 4-O-Glucoside [extracellular space] <-> Tempol 4-O-Glucoside [periplasm]

1104. Trehalose diffusion extracellular to periplasm
   Trehalose [extracellular space] <-> Trehalose [periplasm]

1105. trehalose transport via PEP:Pyr PTS, periplasmatic, EC 2.7.1.69
   Phosphoenolpyruvate [cytosol] + Trehalose [periplasm] -> Pyruvate [cytosol] + alpha,alpha-Trehalose 6-phosphate [cytosol]

1106. L-tryptophan diffusion extracellular to periplasm
   L-tryptophan [extracellular space] <-> L-tryptophan [periplasm]

1107. L-tryptophan reversible transport via proton symport, periplasmatic
   H+ [periplasm] + L-tryptophan [periplasm] <-> H+ [cytosol] + L-tryptophan [cytosol]

1108. thiomethyl-sulphoxide-acetaminophen-glucuronide diffusion extracellular to periplasm
   thiomethyl-sulphoxide-acetaminophen-glucuronide [extracellular space] <-> thiomethyl-sulphoxide-acetaminophen-glucuronide [periplasm]

1109. Glucuronate transport in via proton symport thiomethyl-sulphoxide-acetaminophen-glucuronide, periplasmatic
   H+ [periplasm] + thiomethyl-sulphoxide-acetaminophen-glucuronide [periplasm] -> H+ [cytosol] + thiomethyl-sulphoxide-acetaminophen-glucuronide [cytosol]

1110. thiosulfate(2-) diffusion extracellular to periplasm
   thiosulfate(2-) [extracellular space] <-> thiosulfate(2-) [periplasm]

1111. thiosulfate transport via ABC system, periplasmatic, EC 3.6.3.25
   ATP [cytosol] + H2O [cytosol] + thiosulfate(2-) [periplasm] -> ADP [cytosol] + H+ [cytosol] + phosphate [cytosol] + thiosulfate(2-) [cytosol]

1112. tetradecanoate (n-C14:0) diffusion extracellular to periplasm
   tetradecanoate (n-C14:0) [extracellular space] <-> tetradecanoate (n-C14:0) [periplasm]

1113. Tetradecanoate transport via proton symport, periplasmatic
   H+ [periplasm] + tetradecanoate (n-C14:0) [periplasm] -> H+ [cytosol] + tetradecanoate (n-C14:0) [cytosol]

1114. L-tyrosine diffusion extracellular to periplasm
   L-tyrosine [extracellular space] <-> L-tyrosine [periplasm]

1115. L-tyrosine reversible transport via proton symport, periplasmatic
   H+ [periplasm] + L-tyrosine [periplasm] <-> H+ [cytosol] + L-tyrosine [cytosol]

1116. uracil diffusion extracellular to periplasm
   uracil [extracellular space] <-> uracil [periplasm]

1117. uracil transport in via proton symport, periplasmatic
   H+ [periplasm] + uracil [periplasm] -> H+ [cytosol] + uracil [cytosol]

1118. Uridine diffusion extracellular to periplasm
   Uridine [extracellular space] <-> Uridine [periplasm]

1119. Uridine Transport in via Proton Symport Reversible, periplasmatic
   H+ [periplasm] + Uridine [periplasm] <-> H+ [cytosol] + Uridine [cytosol]

1120. L-valine diffusion extracellular to periplasm
   L-valine [extracellular space] <-> L-valine [periplasm]

1121. L-valine transport via ABC system, periplasmatic
   ATP [cytosol] + H2O [cytosol] + L-valine [periplasm] -> ADP [cytosol] + H+ [cytosol] + phosphate [cytosol] + L-valine [cytosol]

1122. L-valine reversible transport via proton symport, periplasmatic
   H+ [periplasm] + L-valine [periplasm] <-> H+ [cytosol] + L-valine [cytosol]

1123. Xanthine diffusion extracellular to periplasm
   Xanthine [extracellular space] <-> Xanthine [periplasm]

1124. xanthine transport in via proton symport, periplasmatic
   H+ [periplasm] + Xanthine [periplasm] -> H+ [cytosol] + Xanthine [cytosol]

1125. xanthosine diffusion extracellular to periplasm
   xanthosine [extracellular space] <-> xanthosine [periplasm]

1126. Xanthosine transport via proton symport (periplasm), periplasmatic
   H+ [periplasm] + xanthosine [periplasm] <-> H+ [cytosol] + xanthosine [cytosol]

1127. aldehydo-D-xylose diffusion extracellular to periplasm
   aldehydo-D-xylose [extracellular space] <-> aldehydo-D-xylose [periplasm]

1128. D-xylose transport via ABC system, periplasmatic
   ATP [cytosol] + H2O [cytosol] + aldehydo-D-xylose [periplasm] -> ADP [cytosol] + H+ [cytosol] + phosphate [cytosol] + aldehydo-D-xylose [cytosol]

1129. D-Xylose Reversible Transport, periplasmatic
   aldehydo-D-xylose [periplasm] <-> aldehydo-D-xylose [cytosol]

1130. Zinc diffusion extracellular to periplasm
   Zinc [extracellular space] <-> Zinc [periplasm]

1131. zinc transport via ABC system, periplasmatic, EC 3.6.3.5
   ATP [cytosol] + H2O [cytosol] + Zinc [periplasm] -> ADP [cytosol] + H+ [cytosol] + phosphate [cytosol] + Zinc [cytosol]

Subsystem: Transport, periplasmatic